One subsystem of AGORA2 Enterococcus faecium EnGen0321, a genome-scale metabolic model of Enterococcus faecium EnGen0321, version 2.01: 5 reactions and 9 genes.

1. L-Glutamate 5-Semialdehyde Dehydratase (Spontaneous)
   L-Glutamate 5-semialdehyde → 1-Pyrroline-5-carboxylate + H2O + H+  (cytosol)
   Rhea 28237; KEGG R03314; MetaNetX MNXR99897

2. Glycine Amidinotransferase, Cytosolic, EC 2.1.4.1
   L-arginine + Glycine ⇌ guanidinoacetic acid + Ornithine  (cytosol)
   Genes: E6A31_RS07135 or UKM_RS15870
   MetaNetX MNXR100312

3. ornithine carbamoyltransferase, EC 2.1.3.3
   Carbamoyl phosphate + Ornithine ⇌ L-citrulline + H+ + phosphate  (cytosol)
   Genes: 1158650.3.1229_21.peg
   MetaNetX MNXR51003

4. L Citrulline N5 carbamoyldihydrolase
   L-citrulline + H2O + 2 H+ → CO2 + Ammonium + Ornithine  (cytosol)
   Genes: UKM_RS14960 or UKM_RS14595 or WP_002303934.1 or bsh

5. Ornithine Decarboxylase, EC 4.1.1.17
   H+ + Ornithine → CO2 + Putrescine  (cytosol)
   Genes: lysA or UKM_RS06690
   Rhea 22967; KEGG R00670; MetaNetX MNXR102209

Genes: UKM_RS14960, UKM_RS14595, WP_002303934.1, bsh, E6A31_RS07135, UKM_RS15870, 1158650.3.1229_21.peg, lysA, UKM_RS06690

Subsystem: Urea cycle